Reactions with no subsystem in an organism or community that the file does not name (part 14 of 79)
Subsystem of Universal-model-MNXref-balanced (pwendering/COMMIT), a genome-scale metabolic model of an organism or community that the file does not name. It holds 21233 reactions.

- 2 Fe(2+) + SufBCD with bound [2Fe-2S] cluster + 2 SufSE with bound sulfur + H2O + ATP + FADH2 <-> 8 H(+) + 2 SufSE sulfur acceptor complex + SufBCD with two bound [2Fe-2S] clusters + FAD + ADP + phosphate in the cytosol. MNXR104151_c, no gene assigned.
- SufSE sulfur acceptor complex + L-cysteine <-> SufSE with bound sulfur + L-alanine in the cytosol. MNXR104298_c, no gene assigned.
- H(+) + Ala-Met + ADP + phosphate <-> ATP + L-alanine + L-methionine in the cytosol. MNXR100968_c, no gene assigned.
- H(+) + Ala-Phe + ADP + phosphate <-> ATP + L-alanine + L-phenylalanine in the cytosol. MNXR100973_c, no gene assigned.
- H(+) + Ala-Trp + ADP + phosphate <-> ATP + L-alanine + L-tryptophan in the cytosol. MNXR100982_c, no gene assigned.
- H(+) + L-alanyl-L-glutamine + ADP + phosphate <-> ATP + L-alanine + L-glutamine in the cytosol. MNXR100985_c, no gene assigned.
- L-histidine + ATP + L-alanine <-> H(+) + Ala His + ADP + phosphate in the cytosol. MNXR100990_c, no gene assigned.
- H(+) + Ser-Ala + ADP + phosphate <-> ATP + L-alanine + L-serine in the cytosol. MNXR100994_c, no gene assigned.
- H(+) + Ala-Ser + ADP + phosphate <-> ATP + L-alanine + L-serine in the cytosol. MNXR100995_c, no gene assigned.
- H2O + L-alanyl-L-glutamate <-> L-alanine + L-glutamate in the cytosol. MNXR101011_c, no gene assigned.
- N-formyl-L-kynurenine zwitterion + H2O <-> H(+) + Nformanth + L-alanine in the cytosol. MNXR101060_c, no gene assigned.
- NH4(+) + L-alanine <-> H(+) + 2 H2O + alpha-aminopropionitrile in the cytosol. MNXR102071_c, no gene assigned.
- NH4(+) + hydrogen cyanide + acetaldehyde <-> H(+) + H2O + alpha-aminopropionitrile in the cytosol. MNXR106976_c, no gene assigned.
- Gama-L-glutamyl-L-alanine + L-cysteinylglycine <-> L-alanine + glutathione in the cytosol. MNXR103513_c, no gene assigned.
- H(+) + CoA + N-acetyl-L-alaninate <-> acetyl-CoA + L-alanine in the cytosol. MNXR103592_c, no gene assigned.
- NADH + CO2 + acetyl-CoA <-> CoA + pyruvate + NAD(+) in the cytosol. MNXR102425_c, no gene assigned.
- H(+) + NADH + pyruvate <-> (R)-lactate + NAD(+) in the cytosol. MNXR101037_c, no gene assigned.
- Menaquinone6 + (R)-lactate <-> pyruvate + menaquinol-6 in the cytosol. MNXR101038_c, no gene assigned.
- ubiquinol-8 + pyruvate <-> ubiquinone-8 + (R)-lactate in the cytosol. MNXR101039_c, no gene assigned.
- (S)-lactate <-> (R)-lactate in the cytosol. MNXR101281_c, no gene assigned.
- H(+) + (R)-lactate + sulfate <-> H2O + (R)-2-O-sulfonatolactate(2-) in the cytosol. MNXR106998_c, no gene assigned.
- D-alanine + (R)-lactate + ATP <-> ADP + D-alanyl-(R)-lactate + phosphate in the cytosol. MNXR113004_c, no gene assigned.
- Protein Nomega-(1-hydroxy-2-oxopropyl)-L-arginine + H2O <-> H(+) + [protein]-L-arginine + (R)-lactate in the cytosol. MNXR114855_c, no gene assigned.
- [protein]-L-arginine + H2O <-> NH4(+) + Protein L-citrulline in the cytosol. MNXR107622_c, no gene assigned.
- NH4(+) + phenylacetate <-> H2O + 2-phenylacetamide in the cytosol. MNXR95813_c, no gene assigned.
- CO2 + H2O + 2-phenylacetamide <-> O2 + L-phenylalanine in the cytosol. MNXR106645_c, no gene assigned.
- H(+) + Ser-Phe + ADP + phosphate <-> ATP + L-serine + L-phenylalanine in the cytosol. MNXR100974_c, no gene assigned.
- H(+) + Ser-Met + ADP + phosphate <-> ATP + L-serine + L-methionine in the cytosol. MNXR100969_c, no gene assigned.
- H(+) + Ser-Gln + ADP + phosphate <-> ATP + L-glutamine + L-serine in the cytosol. MNXR100986_c, no gene assigned.
- 2 H(+) + diphosphate + GMP + AMP + L-glutamate <-> H2O + XMP + ATP + L-glutamine in the cytosol. MNXR100384_c, no gene assigned.
- NH4(+) + XMP + ATP <-> 2 H(+) + diphosphate + GMP + AMP in the cytosol. MNXR100383_c, no gene assigned.
- GMP + ATP <-> GDP + ADP in the cytosol. MNXR100144_c, no gene assigned.
- 2 H(+) + GMP + 2 phosphate <-> 2 H2O + GTP in the cytosol. MNXR100458_c, no gene assigned.
- H(+) + 2 GMP <-> H2O + pGpG(3-) in the cytosol. MNXR101036_c, no gene assigned.
- H(+) + pGpG(3-) <-> H2O + cyclic di-3',5'-guanylate in the cytosol. MNXR112477_c, no gene assigned.
- 2 diphosphate + cyclic di-3',5'-guanylate <-> 2 GTP in the cytosol. MNXR111638_c, no gene assigned.
- H(+) + GMP + phosphate <-> H2O + GDP in the cytosol. MNXR101928_c, no gene assigned.
- H(+) + diphosphate + GMP <-> H2O + GTP in the cytosol. MNXR102052_c, no gene assigned.
- P(1),P(4)-bis(5'-guanosyl) tetraphosphate + H2O <-> 2 H(+) + GMP + GTP in the cytosol. MNXR106872_c, no gene assigned.
- 2 H(+) + GMP + D-glucopyranose 1-phosphate(2-) <-> H2O + GDP-alpha-D-glucose in the cytosol. MNXR106873_c, no gene assigned.
- H(+) + GDP + D-glucose <-> H2O + GDP-alpha-D-glucose in the cytosol. MNXR106481_c, no gene assigned.
- diphosphate + GDP-alpha-D-glucose <-> H(+) + GTP + D-glucopyranose 1-phosphate(2-) in the cytosol. MNXR106763_c, no gene assigned.
- alpha-maltopentaose + phosphate <-> alpha-maltotetraose + D-glucopyranose 1-phosphate(2-) in the cytosol. MNXR101632_c, no gene assigned.
- H2O + alpha-maltotetraose <-> D-glucose + alpha-maltotriose in the cytosol. MNXR101620_c, no gene assigned.
- maltose + H2O <-> 2 D-glucose in the cytosol. MNXR101350_c, no gene assigned.
- H2O + G3m8masn <-> D-glucose + G2m8masn in the cytosol. MNXR101502_c, no gene assigned.
- H2O + G2m8masn <-> D-glucose + G1m8masn in the cytosol. MNXR101506_c, no gene assigned.
- H2O + G1m8masn <-> D-glucose + M8masn in the cytosol. MNXR101511_c, no gene assigned.
- maltose + D-glucose <-> H2O + alpha-maltotriose in the cytosol. MNXR101619_c, no gene assigned.
- Maltotriosyltrehalose + H2O <-> alpha,alpha-trehalose + alpha-maltotriose in the cytosol. MNXR101707_c, no gene assigned.
- Maltosyltrehalose + H2O <-> maltose + alpha,alpha-trehalose in the cytosol. MNXR101706_c, no gene assigned.
- maltose + phosphate <-> D-glucose + beta-D-glucose 1-phosphate in the cytosol. MNXR101717_c, no gene assigned.
- alpha-maltohexaose + H2O <-> alpha-maltopentaose + D-glucose in the cytosol. MNXR101622_c, no gene assigned.
- alpha-maltohexaose + phosphate <-> alpha-maltopentaose + D-glucopyranose 1-phosphate(2-) in the cytosol. MNXR101633_c, no gene assigned.
- Maltopentaosyltrehalose + H2O <-> alpha-maltopentaose + alpha,alpha-trehalose in the cytosol. MNXR101709_c, no gene assigned.
- Maltotriosyltrehalose <-> alpha-maltopentaose in the cytosol. MNXR101712_c, no gene assigned.
- alpha-maltopentaose + H2O <-> D-fructose + alpha-maltotetraose in the cytosol. MNXR103488_c, no gene assigned.
- D-fructose + alpha-maltotriose <-> H2O + alpha-maltotetraose in the cytosol. MNXR103479_c, no gene assigned.
- Maltotetraosyltrehalose + H2O <-> alpha,alpha-trehalose + alpha-maltotetraose in the cytosol. MNXR101708_c, no gene assigned.
- maltose <-> alpha,alpha-trehalose in the cytosol. MNXR101757_c, no gene assigned.
- tetramycolyl hexaarabinoside (tdm1 + tdm2 +tre) (Mtb) + 2 H2O <-> alpha,alpha-trehalose + Trehalose dimycolate (alpha mycolate + methoxymycolate) + Trehalose dimycolate (alpha mycolate + methoxymycolate) in the cytosol. MNXR104892_c, no gene assigned.
- tetramycolyl hexaarabinoside (tdm1 + tdm3 + tre) (Mtb) + 2 H2O <-> alpha,alpha-trehalose + trehalose dimycolate (alpha mycolate + ketomycolate) + Trehalose dimycolate (alpha mycolate + methoxymycolate) in the cytosol. MNXR104893_c, no gene assigned.
- tetramycolyl hexaarabinoside (tdm2 + tdm3 + tre) (Mtb) + 2 H2O <-> alpha,alpha-trehalose + trehalose dimycolate (alpha mycolate + ketomycolate) + Trehalose dimycolate (alpha mycolate + methoxymycolate) in the cytosol. MNXR104895_c, no gene assigned.
- alpha,alpha-trehalose + phosphate <-> D-glucose + beta-D-glucose 1-phosphate in the cytosol. MNXR107696_c, no gene assigned.
- alpha-maltohexaose + D-glucose <-> H2O + maltoheptaose in the cytosol. MNXR101623_c, no gene assigned.
- alpha-maltohexaose + D-glucopyranose 1-phosphate(2-) <-> maltoheptaose + phosphate in the cytosol. MNXR101634_c, no gene assigned.
- Maltopentaosyltrehalose <-> maltoheptaose in the cytosol. MNXR101714_c, no gene assigned.
- alpha-maltohexaose + D-fructose <-> H2O + maltoheptaose in the cytosol. MNXR103495_c, no gene assigned.
- beta-D-glucose + alpha-maltohexaose <-> H2O + maltoheptaose in the cytosol. MNXR129540_c, no gene assigned.
- D-glucose + maltoheptaose <-> 2 alpha-maltotetraose in the cytosol. MNXR130599_c, no gene assigned.
- Maltosyltrehalose <-> alpha-maltotetraose in the cytosol. MNXR101711_c, no gene assigned.
- H2O + alpha-maltotetraose <-> D-glucose + cellotriose in the cytosol. MNXR108436_c, no gene assigned.
- H2O + isomaltose <-> 2 D-glucose in the cytosol. MNXR101625_c, no gene assigned.
- Glygn4 + H2O <-> Glygn5 + D-glucose in the cytosol. MNXR102083_c, no gene assigned.
- Strch2 + H2O <-> maltose + D-glucose in the cytosol. MNXR102084_c, no gene assigned.
- maltose + 2 phosphate <-> H2O + 2 D-glucopyranose 1-phosphate(2-) in the cytosol. MNXR106764_c, no gene assigned.
- alpha-D-glucose 6-phosphate <-> D-glucopyranose 1-phosphate(2-) in the cytosol. MNXR102528_c, no gene assigned.
- D-glucopyranose 6-phosphate <-> D-glucopyranose 1-phosphate(2-) in the cytosol. MNXR102548_c, no gene assigned.
- sucrose + phosphate <-> D-fructose + D-glucopyranose 1-phosphate(2-) in the cytosol. MNXR106694_c, no gene assigned.
- alpha-maltohexaose + H2O <-> alpha-maltopentaose + D-fructose in the cytosol. MNXR103491_c, no gene assigned.
- beta-D-glucose + alpha-maltopentaose <-> alpha-maltotetraose + beta-maltose in the cytosol. MNXR126404_c, no gene assigned.
- H2O + beta-cellopentaose <-> D-glucose + alpha-maltotetraose in the cytosol. MNXR108437_c, no gene assigned.
- H2O + Maltodecaose <-> D-glucose + Maltononaose in the cytosol. MNXR103497_c, no gene assigned.
- H(+) + NADH + D-glucose <-> D-sorbitol + NAD(+) in the cytosol. MNXR103511_c, no gene assigned.
- H(+) + D-glucitol 3-phosphate + ADP <-> ATP + D-sorbitol in the cytosol. MNXR103725_c, no gene assigned.
- H(+) + NADH + D-fructose <-> D-sorbitol + NAD(+) in the cytosol. MNXR104283_c, no gene assigned.
- H(+) + D-glucose + NADPH <-> D-sorbitol + NADP(+) in the cytosol. MNXR104286_c, no gene assigned.
- H(+) + NADPH + alpha-D-glucose <-> D-sorbitol + NADP(+) in the cytosol. MNXR104287_c, no gene assigned.
- H(+) + FAD + D-sorbitol <-> FADH2 + L-sorbopyranose in the cytosol. MNXR104476_c, no gene assigned.
- L-Iditol; (2R,3S,4S,5R)-Hexane-1,2,3,4,5,6-hexol + NAD(+) <-> H(+) + NADH + L-sorbopyranose in the cytosol. MNXR103510_c, no gene assigned.
- H(+) + NADH + L-sorbopyranose <-> L-glucitol + NAD(+) in the cytosol. MNXR104284_c, no gene assigned.
- H(+) + NADH + L-fructofuranose <-> L-glucitol + NAD(+) in the cytosol. MNXR112077_c, no gene assigned.
- H(+) + NADH + keto-D-sorbose <-> L-glucitol + NAD(+) in the cytosol. MNXR133566_c, no gene assigned.
- H(+) + NADH + D-tagaturonate <-> L-galactonate + NAD(+) in the cytosol. MNXR99956_c, no gene assigned.
- H(+) + D-galactupyranuronate + NADPH <-> NADP(+) + L-galactonate in the cytosol. MNXR111271_c, no gene assigned.
- H(+) + Thcholoylcoa + O2 + NADPH <-> 2 H2O + NADP(+) + Dhocholoylcoa in the cytosol. MNXR100718_c, no gene assigned.
- Dhcholoylcoa + H2O + NADP(+) <-> H(+) + NADPH + Dhocholoylcoa in the cytosol. MNXR100719_c, no gene assigned.
- Dgcholcoa + propanoyl-CoA <-> CoA + Dhocholoylcoa in the cytosol. MNXR104295_c, no gene assigned.
- CoA + Dhocholoylcoa <-> chenodeoxycholoyl-CoA + propanoyl-CoA in the cytosol. MNXR104296_c, no gene assigned.
- H(+) + chenodeoxycholate + CoA <-> H2O + chenodeoxycholoyl-CoA in the cytosol. MNXR103559_c, no gene assigned.
- CoA + O2 + Dhcholestancoa <-> H2O + chenodeoxycholoyl-CoA + propanoyl-CoA in the cytosol. MNXR103560_c, no gene assigned.
- chenodeoxycholate + CoA + ATP <-> diphosphate + AMP + chenodeoxycholoyl-CoA in the cytosol. MNXR105363_c, no gene assigned.
- H(+) + NADH + 3-oxo-chenodeoxycholoyl-CoA <-> NAD(+) + chenodeoxycholoyl-CoA in the cytosol. MNXR120889_c, no gene assigned.
- 4-guanidinobutanal + H2O + NAD(+) <-> 2 H(+) + NADH + 4-guanidinobutanoate in the cytosol. MNXR100083_c, no gene assigned.
- 4-guanidinobutanoate + L-ornithine <-> 4-aminobutanoate + L-arginine in the cytosol. MNXR107262_c, no gene assigned.
- succinate semialdehyde + vanillylamine <-> 4-aminobutanoate + 4-hydroxy 3-methoxybenzaldehyde in the cytosol. MNXR112006_c, no gene assigned.
- 4-aminobutanoate + H2O2 + formaldehyde <-> H2O + O2 + 4-(methylamino)butanoate in the cytosol. MNXR113477_c, no gene assigned.
- H(+) + 2,6-dihydroxypyridine + 4-(methylamino)butanoate <-> H2O + 2,6-dihydroxypseudooxynicotine in the cytosol. MNXR111136_c, no gene assigned.
- 6-hydroxypseudooxynicotine + H2O + A <-> AH2 + 2,6-dihydroxypseudooxynicotine in the cytosol. MNXR126713_c, no gene assigned.
- AH2 + 2-methylbut-2-enoyl-CoA <-> A + 2-methylbutanoyl-CoA in the cytosol. MNXR125724_c, no gene assigned.
- H(+) + AH2 + 5-methylbarbituride <-> H2O + A + thymine in the cytosol. MNXR125730_c, no gene assigned.
- N(6)-dimethylallyladenine + H2O + A <-> 3-methyl-2-butenal + adenine + AH2 in the cytosol. MNXR125739_c, no gene assigned.
- 3-methyl-2-butenal + 4'-apo-beta-carotenal <-> O2 + torulene in the cytosol. MNXR113186_c, no gene assigned.
- all-trans-3,4-didehydrolycopene <-> torulene in the cytosol. MNXR113843_c, no gene assigned.
- 4-ketotorulene + H2O <-> O2 + torulene in the cytosol. MNXR122185_c, no gene assigned.
- 3-methyl-2-butenal + H2O2 + L-cysteine <-> H2O + O2 + S-prenyl-L-cysteine in the cytosol. MNXR115002_c, no gene assigned.
- 3-methyl-2-butenal + adenine + FADH2 <-> H(+) + N(6)-dimethylallyladenine + H2O + FAD in the cytosol. MNXR121734_c, no gene assigned.
- N(6)-dimethylallyladenine + D-ribose 5-phosphate <-> H2O + N(6)-(dimethylallyl)adenosine 5'-phosphate in the cytosol. MNXR144017_c, no gene assigned.
- diphosphate + N(6)-(dimethylallyl)adenosine 5'-phosphate <-> dimethylallyl diphosphate + AMP in the cytosol. MNXR108610_c, no gene assigned.
- diphosphate + 4-(3-methylbut-2-enyl)-L-tryptophan <-> dimethylallyl diphosphate + L-tryptophan in the cytosol. MNXR107109_c, no gene assigned.
- diphosphate + neryl diphosphate <-> dimethylallyl diphosphate + isopentenyl diphosphate in the cytosol. MNXR107110_c, no gene assigned.
- diphosphate + Dimethylallyltryptophan <-> dimethylallyl diphosphate + L-tryptophan in the cytosol. MNXR107842_c, no gene assigned.
- 2 diphosphate + aspulvinone H(1-) <-> 2 dimethylallyl diphosphate + aspulvinone E(1-) in the cytosol. MNXR108434_c, no gene assigned.
- diphosphate + 3-dimethylallyl-4-hydroxyphenylpyruvate <-> dimethylallyl diphosphate + 3-(4-hydroxyphenyl)pyruvate in the cytosol. MNXR110509_c, no gene assigned.
- diphosphate + (6aS,11aS)-2-dimethylallyl-3,6a,9-trihydroxypterocarpan <-> (6aS,11aS)-3,6a,9-trihydroxypterocarpan + dimethylallyl diphosphate in the cytosol. MNXR110954_c, no gene assigned.
- (6aS,11aS)-3,6a,9-trihydroxypterocarpan + H2O + NADP(+) <-> H(+) + (6aR,11aR)-3,9-dihydroxypterocarpan + O2 + NADPH in the cytosol. MNXR108182_c, no gene assigned.
- H(+) + 2'-hydroxy-2,3-dihydrodaidzein + NADPH <-> H2O + (6aR,11aR)-3,9-dihydroxypterocarpan + NADP(+) in the cytosol. MNXR111321_c, no gene assigned.
- diphosphate + phaseollidin <-> dimethylallyl diphosphate + (6aR,11aR)-3,9-dihydroxypterocarpan in the cytosol. MNXR121782_c, no gene assigned.
- diphosphate + (6aS,11aS)-4-dimethylallyl-3,6a,9-trihydroxypterocarpan <-> (6aS,11aS)-3,6a,9-trihydroxypterocarpan + dimethylallyl diphosphate in the cytosol. MNXR110955_c, no gene assigned.
- diphosphate + N(6)-(dimethylallyl)adenosine 5'-triphosphate <-> dimethylallyl diphosphate + ATP in the cytosol. MNXR111632_c, no gene assigned.
- diphosphate + N(6)-(dimethylallyl)adenosine 5'-diphosphate <-> dimethylallyl diphosphate + ADP in the cytosol. MNXR111633_c, no gene assigned.
- diphosphate + isoprene <-> dimethylallyl diphosphate in the cytosol. MNXR111770_c, no gene assigned.
- diphosphate + (R,R)-chrysanthemyl diphosphate <-> 2 dimethylallyl diphosphate in the cytosol. MNXR112438_c, no gene assigned.
- diphosphate + lavandulyl diphosphate <-> 2 dimethylallyl diphosphate in the cytosol. MNXR112440_c, no gene assigned.
- diphosphate + sophoraflavanone B <-> dimethylallyl diphosphate + (S)-naringenin in the cytosol. MNXR112441_c, no gene assigned.
- diphosphate + sophoraflavanone G <-> dimethylallyl diphosphate + leachianone G in the cytosol. MNXR112442_c, no gene assigned.
- 2 diphosphate + (2Z,6Z)-farnesyl diphosphate <-> dimethylallyl diphosphate + 2 isopentenyl diphosphate in the cytosol. MNXR113048_c, no gene assigned.
- diphosphate + 7-(3-methylbut-2-enyl)-L-tryptophan <-> dimethylallyl diphosphate + L-tryptophan in the cytosol. MNXR113053_c, no gene assigned.
- diphosphate + fumigaclavine C <-> dimethylallyl diphosphate + fumigaclavine A in the cytosol. MNXR113566_c, no gene assigned.
- diphosphate + tryprostatin B <-> dimethylallyl diphosphate + brevianamide F in the cytosol. MNXR113696_c, no gene assigned.
- diphosphate + fumitremorgin A <-> dimethylallyl diphosphate + verruculogen in the cytosol. MNXR113697_c, no gene assigned.
- 2 diphosphate + 21,22-diprenylpaxilline <-> 2 dimethylallyl diphosphate + Paxilline in the cytosol. MNXR113713_c, no gene assigned.
- diphosphate + aflatrem <-> dimethylallyl diphosphate + paspalinine in the cytosol. MNXR113716_c, no gene assigned.
- 2 diphosphate + 20,21-diprenylterpendole I <-> 2 dimethylallyl diphosphate + terpendole I in the cytosol. MNXR113720_c, no gene assigned.
- diphosphate + lolitrem E <-> dimethylallyl diphosphate + lolitriol in the cytosol. MNXR113721_c, no gene assigned.
- terpendole J + diphosphate <-> dimethylallyl diphosphate + terpendole I in the cytosol. MNXR113727_c, no gene assigned.
- 2 diphosphate + 20,21-diprenylterpendole C <-> 2 dimethylallyl diphosphate + terpendole C in the cytosol. MNXR113730_c, no gene assigned.
- terpendole J + 2 dimethylallyl diphosphate <-> 2 diphosphate + 20,21-diprenylterpendole J in the cytosol. MNXR113731_c, no gene assigned.
- lolitrem E + 4 H2O + 3 NADP(+) <-> 3 H(+) + 20,21-diprenylterpendole J + 3 O2 + 3 NADPH in the cytosol. MNXR114012_c, no gene assigned.
- diphosphate + deoxybrevianamide E <-> dimethylallyl diphosphate + brevianamide F in the cytosol. MNXR113796_c, no gene assigned.
- 12alpha,13alpha-dihydroxyfumitremorgin C + dimethylallyl diphosphate <-> diphosphate + fumitremorgin B in the cytosol. MNXR113797_c, no gene assigned.
- CO2 + H2O + succinate + A + verruculogen <-> 2-oxoglutarate + AH2 + 2 O2 + fumitremorgin B in the cytosol. MNXR126844_c, no gene assigned.
- NADH + CO2 + 2-oxoglutarate <-> NAD(+) + isocitrate in the cytosol. MNXR100782_c, no gene assigned.
- citrate <-> isocitrate in the cytosol. MNXR95384_c, no gene assigned.
- H2O + cis-aconitate <-> isocitrate in the cytosol. MNXR95387_c, no gene assigned.
- succinate + glyoxylate <-> isocitrate in the cytosol. MNXR100789_c, no gene assigned.
- H(+) + oxalosuccinate + NADPH <-> NADP(+) + isocitrate in the cytosol. MNXR105340_c, no gene assigned.
- Cholcoaone + H2O + NADP(+) <-> H(+) + Cholcoads + O2 + NADPH in the cytosol. MNXR100720_c, no gene assigned.
- H(+) + Cholcoads + 2 H2O + FAD <-> FADH2 + O2 + Cholcoas in the cytosol. MNXR95390_c, no gene assigned.
- Cholcoas <-> Cholcoar in the cytosol. MNXR95799_c, no gene assigned.
- diphosphate + AMP + Cholcoar <-> CoA + Thcholstoic + ATP in the cytosol. MNXR105207_c, no gene assigned.
- Thcholstoic + H2O + NADP(+) <-> Thcholst + O2 + NADPH in the cytosol. MNXR102266_c, no gene assigned.
- Xoltetrol + NADP(+) <-> H(+) + Thcholst + NADPH in the cytosol. MNXR102265_c, no gene assigned.
- Thcholst + H2O + NADP(+) <-> 2 H(+) + Thcholstoic + NADPH in the cytosol. MNXR102267_c, no gene assigned.
- 2 H(+) + Thcholstoic + NADPH <-> H2O + NADP(+) + 3alpha,7alpha,12alpha-trihydroxy-5beta-cholestan-27-al in the cytosol. MNXR103704_c, no gene assigned.
- Cholcoads + H2O + NADP(+) <-> H(+) + Cholcoaone + NADPH in the cytosol. MNXR100721_c, no gene assigned.
- 24(R),25(R)-varanoyl-CoA; (24R,25R)-3alpha,7alpha,12alpha,24-tetrahydroxy-5beta-cholestan-26-oyl-CoA + NAD(+) <-> H(+) + NADH + Cholcoaone in the cytosol. MNXR103850_c, no gene assigned.
- CoA + Cholcoaone <-> Cholcoa + propanoyl-CoA in the cytosol. MNXR104297_c, no gene assigned.
- CO2 + propanoyl-CoA <-> H(+) + (S)-methylmalonyl-CoA in the cytosol. MNXR101656_c, no gene assigned.
- (R)-methylmalonyl-CoA <-> (S)-methylmalonyl-CoA in the cytosol. MNXR101657_c, no gene assigned.
- (S)-methylmalonyl-CoA <-> succinyl-CoA in the cytosol. MNXR101660_c, no gene assigned.
- (R)-dihydrolipoamide + succinyl-CoA <-> CoA + S-succinyldihydrolipoamide in the cytosol. MNXR95656_c, no gene assigned.
- (R)-lipoamide + 3-carboxy-1-hydroxypropylthiamine diphosphate <-> thiamine diphosphate + S-succinyldihydrolipoamide in the cytosol. MNXR105357_c, no gene assigned.
- (R)-lipoamide + 2-(1-hydroxyethyl)thiamine diphosphate <-> thiamine diphosphate + S(6)-acetyldihydrolipoamide in the cytosol. MNXR102429_c, no gene assigned.
- H(+) + thiamine phosphate + phosphate <-> H2O + thiamine diphosphate in the cytosol. MNXR104756_c, no gene assigned.
- thiamine triphosphate + H2O <-> H(+) + thiamine diphosphate + phosphate in the cytosol. MNXR104825_c, no gene assigned.
- H(+) + AMP + thiamine diphosphate <-> ATP + thiamine in the cytosol. MNXR104886_c, no gene assigned.
- H2O + thiamine phosphate <-> thiamine + phosphate in the cytosol. MNXR104823_c, no gene assigned.
- H(+) + thiamine phosphate + ADP <-> ATP + thiamine in the cytosol. MNXR104898_c, no gene assigned.
- H(+) + 4-amino-5-hydroxymethyl-2-methylpyrimidine + 5-(2-hydroxyethyl)-4-methylthiazole <-> H2O + thiamine in the cytosol. MNXR104901_c, no gene assigned.
- H2O2 + thiamine(1+) aldehyde <-> thiamine + O2 in the cytosol. MNXR106347_c, no gene assigned.
- H(+) + 2 H2O2 + thiaminium carboxylate betaine <-> H2O + thiamine + 2 O2 in the cytosol. MNXR107328_c, no gene assigned.
- pyridine + thiamine <-> heteropyrithiamine + 5-(2-hydroxyethyl)-4-methylthiazole in the cytosol. MNXR107785_c, no gene assigned.
- H(+) + ADP + 4-methyl-5-(2-phosphonooxyethyl)-thiazole <-> ATP + 5-(2-hydroxyethyl)-4-methylthiazole in the cytosol. MNXR100611_c, no gene assigned.
- oxythiamine(1+) + H2O <-> H(+) + 5-(hydroxymethyl)-2-methyl-4(1H)-pyrimidinone + 5-(2-hydroxyethyl)-4-methylthiazole in the cytosol. MNXR118975_c, no gene assigned.
- CO2 + p-methylolphenol + 5-(2-hydroxyethyl)-4-methylthiazole <-> 1-deoxy-D-xylulose + L-cysteine + L-tyrosine in the cytosol. MNXR137386_c, no gene assigned.
- H(+) + 1-deoxy-D-xylulose 5-phosphate + ADP <-> 1-deoxy-D-xylulose + ATP in the cytosol. MNXR97832_c, no gene assigned.
- CO2 + 1-deoxy-D-xylulose + phosphate <-> H(+) + H2O + pyruvate + D-glyceraldehyde 3-phosphate in the cytosol. MNXR137385_c, no gene assigned.
- (S)-lactate + ubiquinone-8 <-> ubiquinol-8 + pyruvate in the cytosol. MNXR101273_c, no gene assigned.
- (S)-lactate + menaquinone-8 <-> menaquinol-8 + pyruvate in the cytosol. MNXR101275_c, no gene assigned.
- menaquinol-8 + dihydroxyacetone phosphate <-> menaquinone-8 + sn-glycerol 3-phosphate in the cytosol. MNXR99881_c, no gene assigned.
- menaquinol-8 + oxaloacetate <-> menaquinone-8 + (S)-malate in the cytosol. MNXR101441_c, no gene assigned.
- H(+) + NADH + menaquinone-8 <-> menaquinol-8 + NAD(+) in the cytosol. MNXR101863_c, no gene assigned.
- H(+) + menaquinone-8 + NADPH <-> menaquinol-8 + NADP(+) in the cytosol. MNXR101892_c, no gene assigned.
- 3 menaquinol-8 + protoporphyrin IX <-> protoporphyrinogen IX + 3 menaquinone-8 in the cytosol. MNXR103129_c, no gene assigned.
- 2 CO2 + 2 H2O + protoporphyrinogen IX <-> 2 H(+) + O2 + coproporphyrinogen III in the cytosol. MNXR96880_c, no gene assigned.
- 2 CO2 + 2 H2O2 + protoporphyrinogen IX <-> 2 H(+) + 2 O2 + coproporphyrinogen III in the cytosol. MNXR96883_c, no gene assigned.
- 4 CO2 + coproporphyrinogen III <-> 4 H(+) + uroporphyrinogen III in the cytosol. MNXR105140_c, no gene assigned.
- H2O + uroporphyrinogen III <-> preuroporphyrinogen(8-) in the cytosol. MNXR105139_c, no gene assigned.
- 4 NH4(+) + preuroporphyrinogen(8-) <-> H2O + 4 porphobilinogen in the cytosol. MNXR100658_c, no gene assigned.
- H(+) + 2 H2O + porphobilinogen <-> 2 5-aminolevulinate in the cytosol. MNXR103095_c, no gene assigned.
- (S)-4-amino-5-oxopentanoate <-> 5-aminolevulinate in the cytosol. MNXR99850_c, no gene assigned.
- pyruvate + 5-aminolevulinate <-> L-alanine + 4,5-dioxopentanoate in the cytosol. MNXR107421_c, no gene assigned.
- N-acetyl-L-alaninate + H2O <-> acetate + L-alanine in the cytosol. MNXR103710_c, no gene assigned.
- CO2 + ubiquinol-8 + acetate <-> H2O + pyruvate + ubiquinone-8 in the cytosol. MNXR103067_c, no gene assigned.
- NADH + CO2 + pyruvate <-> (R)-malate + NAD(+) in the cytosol. MNXR101339_c, no gene assigned.
- maleate + H2O <-> (R)-malate in the cytosol. MNXR107494_c, no gene assigned.
- (R)-malate + succinyl-CoA <-> succinate + (R)-malyl-CoA in the cytosol. MNXR113965_c, no gene assigned.
- Menaquinone6 + succinate <-> menaquinol-6 + fumarate in the cytosol. MNXR99640_c, no gene assigned.
- Menaquinone6 + FADH2 <-> H(+) + FAD + menaquinol-6 in the cytosol. MNXR99214_c, no gene assigned.
- Menaquinone6 + (S)-malate <-> oxaloacetate + menaquinol-6 in the cytosol. MNXR101442_c, no gene assigned.
- ubiquinol-8 + oxaloacetate <-> ubiquinone-8 + (S)-malate in the cytosol. MNXR101440_c, no gene assigned.
- H2O + fumarate <-> (S)-malate in the cytosol. MNXR99705_c, no gene assigned.
- CO2 + pyruvate + NADPH <-> NADP(+) + (S)-malate in the cytosol. MNXR101443_c, no gene assigned.
- 2 Eandrstrn + 4 H2O + 2 NADP(+) <-> 2 H(+) + 2 Andrstrn + 3 O2 + 2 NADPH in the cytosol. MNXR100723_c, no gene assigned.
- Andrstrn + NAD(+) <-> H(+) + NADH + Andrstandn in the cytosol. MNXR100724_c, no gene assigned.
- Andrstrn + NADP(+) <-> H(+) + Andrstandn + NADPH in the cytosol. MNXR100725_c, no gene assigned.
- Andrstandn + H2O + NAD(+) <-> H(+) + NADH + Eandrstrn in the cytosol. MNXR100729_c, no gene assigned.
- Andrstandn + H2O + NADP(+) <-> H(+) + Eandrstrn + NADPH in the cytosol. MNXR100730_c, no gene assigned.
- Andrstandn + NADP(+) <-> H(+) + Andrstndn + NADPH in the cytosol. MNXR104531_c, no gene assigned.
- Andrstrn + UDP-alpha-D-glucuronate <-> UDP + Andrstrnglc in the cytosol. MNXR105098_c, no gene assigned.
- H(+) + L-aspartate 4-semialdehyde + NADPH <-> L-homoserine + NADP(+) in the cytosol. MNXR100734_c, no gene assigned.
- NH4(+) + 2-oxobutanoate <-> L-homoserine in the cytosol. MNXR100733_c, no gene assigned.
- H(+) + NADH + L-aspartate 4-semialdehyde <-> L-homoserine + NAD(+) in the cytosol. MNXR100735_c, no gene assigned.
- H(+) + O-phosphonato-L-homoserine(2-) + ADP <-> ATP + L-homoserine in the cytosol. MNXR100737_c, no gene assigned.
- CoA + O-succinyl-L-homoserine <-> L-homoserine + succinyl-CoA in the cytosol. MNXR100741_c, no gene assigned.
- O-phosphonato-L-homoserine(2-) + L-serine <-> L-homoserine + O-phospho-L-serine in the cytosol. MNXR104599_c, no gene assigned.
- H2O + L-cystathionine <-> L-homoserine + L-cysteine in the cytosol. MNXR115794_c, no gene assigned.
- 2-aminobut-2-enoate + H2O <-> L-homoserine in the cytosol. MNXR118497_c, no gene assigned.
- NH4(+) + L-homoserine + NADP(+) <-> 2 H(+) + NADPH + CANALINE in the cytosol. MNXR121673_c, no gene assigned.
- L-canavanine zwitterion + H2O <-> H(+) + urea + CANALINE in the cytosol. MNXR121668_c, no gene assigned.
- CO2 + 2 NH4(+) <-> 2 H(+) + urea + H2O in the cytosol. MNXR105153_c, no gene assigned.
- urea + glycine <-> H2O + guanidinoacetate in the cytosol. MNXR106680_c, no gene assigned.
- glycine + L-arginine <-> guanidinoacetate + L-ornithine in the cytosol. MNXR106585_c, no gene assigned.
- H(+) + phosphoguanidinoacetate + ADP <-> ATP + guanidinoacetate in the cytosol. MNXR107590_c, no gene assigned.
- putrescine + CO2 <-> H(+) + L-ornithine in the cytosol. MNXR102209_c, no gene assigned.
- L-proline + NH4(+) <-> L-ornithine in the cytosol. MNXR102218_c, no gene assigned.
- CO2 + NH4(+) + L-ornithine <-> 2 H(+) + H2O + L-citrulline in the cytosol. MNXR106633_c, no gene assigned.
- H(+) + 2 H2O + 2 L-citrulline + 2 nitric oxide + NADP(+) <-> 2 O2 + NADPH + 2 Nwharg in the cytosol. MNXR102007_c, no gene assigned.
- H(+) + O2 + NADPH + L-arginine <-> H2O + NADP(+) + Nwharg in the cytosol. MNXR102006_c, no gene assigned.
- L-idonate + NADP(+) <-> H(+) + NADPH + 5-dehydro-D-gluconate in the cytosol. MNXR100802_c, no gene assigned.
- L-idonate + NAD(+) <-> H(+) + NADH + 5-dehydro-D-gluconate in the cytosol. MNXR100801_c, no gene assigned.
- L-threo-tetruronate + glycolaldehyde <-> 5-dehydro-D-gluconate in the cytosol. MNXR117348_c, no gene assigned.
- (2R,3R)-2,3-dihydroxy-3-methylpentanoate + NADP(+) <-> H(+) + (S)-2-hydroxy-2-ethyl-3-oxobutanoate + NADPH in the cytosol. MNXR100902_c, no gene assigned.
- (S)-2-hydroxy-2-ethyl-3-oxobutanoate <-> (R)-3-hydroxy-3-methyl-2-oxopentanoate in the cytosol. MNXR100903_c, no gene assigned.
- (2R,3R)-2,3-dihydroxy-3-methylpentanoate + NADP(+) <-> H(+) + (R)-3-hydroxy-3-methyl-2-oxopentanoate + NADPH in the cytosol. MNXR100905_c, no gene assigned.
- 2,3-Dihydroxy-3-methylpentanoate + NADP(+) <-> H(+) + (R)-3-hydroxy-3-methyl-2-oxopentanoate + NADPH in the cytosol. MNXR134506_c, no gene assigned.
- (R)-3-hydroxy-3-methyl-2-oxopentanoate <-> 2-Aceto-2-hydroxybutanoate in the cytosol. MNXR134507_c, no gene assigned.
- 2-oxobutanoate + 2-(1-hydroxyethyl)thiamine diphosphate <-> 2-Aceto-2-hydroxybutanoate + thiamine diphosphate in the cytosol. MNXR134462_c, no gene assigned.
- CO2 + 2-Aceto-2-hydroxybutanoate <-> H(+) + 2-oxobutanoate + pyruvate in the cytosol. MNXR135723_c, no gene assigned.
- CO2 + 2-oxobutanoate <-> H(+) + 3-carboxy-2-oxobutanoate in the cytosol. MNXR101704_c, no gene assigned.
- NADH + CO2 + propanoyl-CoA <-> CoA + 2-oxobutanoate + NAD(+) in the cytosol. MNXR102133_c, no gene assigned.
- CoA + 2-oxobutanoate <-> formate + propanoyl-CoA in the cytosol. MNXR102135_c, no gene assigned.
- 2 H(+) + 3 NADH + 3 O2 + lanosterol <-> 4 H2O + formate + 3 NAD(+) + 4 4 dimethylcholesta 8 14 24 trienol in the cytosol. MNXR101116_c, no gene assigned.
- H(+) + formate + maleamate <-> H2O + N-formylmaleamate in the cytosol. MNXR101944_c, no gene assigned.
- H(+) + N-formylmaleamate <-> O2 + 2,5-dihydroxypyridine in the cytosol. MNXR103381_c, no gene assigned.
- 2 H(+) + formate + maleamate <-> H2O + O2 + 2,5-dihydroxypyridine in the cytosol. MNXR108018_c, no gene assigned.
- succinate semialdehyde + H2O + 2 NAD(+) + 2,5-dihydroxypyridine <-> 2 H(+) + 2 NADH + O2 + 4-(6-hydroxypyridin-3-yl)-4-oxobutanoate in the cytosol. MNXR112895_c, no gene assigned.
- 4-(6-hydroxy-pyridin-3-yl)-4-oxobutanal + H2O + NADP(+) <-> 2 H(+) + NADPH + 4-(6-hydroxypyridin-3-yl)-4-oxobutanoate in the cytosol. MNXR120163_c, no gene assigned.
- AH2 + O2 + pyridin-2-ol <-> H2O + A + 2,5-dihydroxypyridine in the cytosol. MNXR125899_c, no gene assigned.
- ecdysone + AH2 + O2 <-> H2O + 20-hydroxyecdysone + A in the cytosol. MNXR125754_c, no gene assigned.
- 20-hydroxyecdysone + phosphate <-> H2O + 20-hydroxyecdysone 22-phosphate in the cytosol. MNXR132989_c, no gene assigned.
- selenite + H2O + A <-> selenate + AH2 in the cytosol. MNXR125755_c, no gene assigned.
- diphosphate + Adsel <-> H(+) + selenate + ATP in the cytosol. MNXR104310_c, no gene assigned.
- selenite + H2O + menaquinone-8 <-> menaquinol-8 + selenate in the cytosol. MNXR104323_c, no gene assigned.
- H(+) + menaquinol-8 + trimethylamine N-oxide <-> H2O + trimethylamine + menaquinone-8 in the cytosol. MNXR104878_c, no gene assigned.
- 2 H(+) + NADH + trimethylamine N-oxide <-> H2O + trimethylamine + NAD(+) in the cytosol. MNXR107578_c, no gene assigned.
- H2O + FAD + trimethylamine <-> FADH2 + trimethylamine N-oxide in the cytosol. MNXR107579_c, no gene assigned.
- H(+) + trimethylamine N-oxide <-> formaldehyde + dimethylamine in the cytosol. MNXR107555_c, no gene assigned.
- 6,7-dihydroxy-1,2,3,4-tetrahydroisoquinoline + H2O <-> dopamine + formaldehyde in the cytosol. MNXR103617_c, no gene assigned.
- dopamine + pyruvate <-> H2O + Salsolinol 1-carboxylate in the cytosol. MNXR103574_c, no gene assigned.
- norlaudanosoline + H2O <-> 3,4-dihydroxyphenylacetaldehyde + dopamine in the cytosol. MNXR103580_c, no gene assigned.
- 3,4-dihydroxyphenylacetaldehyde + dopamine <-> H2O + (S)-norlaudanosoline in the cytosol. MNXR108645_c, no gene assigned.
- S-adenosyl-L-methionine + (S)-norlaudanosoline <-> H(+) + S-adenosyl-L-homocysteine + 6-O-methylnorlaudanosolinium in the cytosol. MNXR109397_c, no gene assigned.
- S-adenosyl-L-methionine + kaempferol <-> H(+) + 3-methoxyapigenin + S-adenosyl-L-homocysteine in the cytosol. MNXR109283_c, no gene assigned.
- luteolin + S-adenosyl-L-methionine <-> H(+) + 3-methoxyapigenin + S-adenosyl-L-homocysteine in the cytosol. MNXR134502_c, no gene assigned.
- (S)-norcoclaurine + S-adenosyl-L-methionine <-> H(+) + (S)-coclaurine + S-adenosyl-L-homocysteine in the cytosol. MNXR109334_c, no gene assigned.
- H(+) + (S)-coclaurine + O2 + NADPH + (R)-N-methylcoclaurine <-> 2 H2O + NADP(+) + 2'-norberbamunine in the cytosol. MNXR109394_c, no gene assigned.
- H(+) + 2-aminomalonate semialdehyde + NADPH <-> NADP(+) + L-serine in the cytosol. MNXR101242_c, no gene assigned.
- L-histidine + ATP + L-serine <-> H(+) + Ser-His + ADP + phosphate in the cytosol. MNXR100991_c, no gene assigned.
- H(+) + Ser-Ser + ADP + phosphate <-> ATP + 2 L-serine in the cytosol. MNXR100996_c, no gene assigned.
- H2O + O-phospho-L-serine <-> L-serine + phosphate in the cytosol. MNXR103260_c, no gene assigned.
- H(+) + CMP + Phosphatidylserine (dihexadec-9-enoyl, n-C16:1) <-> 1,2-dihexadec-9-enoyl-sn-glycero-3-cytidine 5'-diphosphate + L-serine in the cytosol. MNXR103270_c, no gene assigned.
- H(+) + CMP + Phosphatidylglycerophosphate (dihexadec-9-enoyl, n-C16:1) <-> 1,2-dihexadec-9-enoyl-sn-glycero-3-cytidine 5'-diphosphate + sn-glycerol 3-phosphate in the cytosol. MNXR102594_c, no gene assigned.
- Hexadecanoyl-phosphate (n-C16:1) + sn-glycerol 3-phosphate <-> phosphate + 1-hexadec-9-enoyl-sn-glycerol 3-phosphate in the cytosol. MNXR95873_c, no gene assigned.
- 2 H(+) + sn-glycerol 3-phosphate + Hexadecenoate (n-C16:1) <-> H2O + 1-hexadec-9-enoyl-sn-glycerol 3-phosphate in the cytosol. MNXR101145_c, no gene assigned.
- H(+) + 1-hexadec-9-enoyl-sn-glycerol 3-phosphate + Hexadecenoate (n-C16:1) <-> H2O + 1,2-dihexadec-9-enoyl-sn-glycerol 3-phosphate in the cytosol. MNXR102993_c, no gene assigned.
- ATP + 1,2-Diacyl-sn-glycerol (dihexadec-9-enoyl, n-C16:1) <-> ADP + 1,2-dihexadec-9-enoyl-sn-glycerol 3-phosphate in the cytosol. MNXR97097_c, no gene assigned.
- H(+) + 1,2-Diacyl-sn-glycerol (dihexadec-9-enoyl, n-C16:1) + phosphate <-> H2O + 1,2-dihexadec-9-enoyl-sn-glycerol 3-phosphate in the cytosol. MNXR102353_c, no gene assigned.
- H(+) + 2-hexadec-9-enoyl-sn-glycerol 3-phosphate + Hexadecenoate (n-C16:1) <-> H2O + 1,2-dihexadec-9-enoyl-sn-glycerol 3-phosphate in the cytosol. MNXR102971_c, no gene assigned.
- Octadecanoyl-phosphate (n-C18:1) + sn-glycerol 3-phosphate <-> phosphate + 1-octadec-11-enoyl-sn-glycerol 3-phosphate in the cytosol. MNXR95875_c, no gene assigned.
- H(+) + FAD + sn-glycerol 3-phosphate <-> FADH2 + dihydroxyacetone phosphate in the cytosol. MNXR99875_c, no gene assigned.
- menaquinol-7 + dihydroxyacetone phosphate <-> menaquinone-7 + sn-glycerol 3-phosphate in the cytosol. MNXR99879_c, no gene assigned.
- menaquinol-7 + NAD(+) <-> H(+) + NADH + menaquinone-7 in the cytosol. MNXR101871_c, no gene assigned.
- menaquinol-7 + fumarate <-> menaquinone-7 + succinate in the cytosol. MNXR126699_c, no gene assigned.
- ubiquinol-8 + fumarate <-> ubiquinone-8 + succinate in the cytosol. MNXR99641_c, no gene assigned.
- (2E,4Z)-2-hydroxy-6-oxononadienedioate + H2O <-> H(+) + succinate + (2E)-2-hydroxypenta-2,4-dienoate in the cytosol. MNXR100654_c, no gene assigned.
- CO2 + KO-KDO-laur-hde-lipid4 + succinate <-> KDO2-(lauroyl)-(hexadecenoic)-lipid4 + 2-oxoglutarate + O2 in the cytosol. MNXR100940_c, no gene assigned.
- CO2 + KO-KDO-pentaacyl-lipid4 + succinate <-> KDO2-(lauroyl)-lipid4 + 2-oxoglutarate + O2 in the cytosol. MNXR100941_c, no gene assigned.
- CO2 + KO-KDO-LIPID A + succinate <-> 2-oxoglutarate + O2 + alpha-Kdo-(2->4)-alpha-Kdo-(2->6)-lipid IVA in the cytosol. MNXR100942_c, no gene assigned.
- 4aphdob + L-glutamate <-> 2-oxoglutarate + L-kynurenine in the cytosol. MNXR100948_c, no gene assigned.
- (R)-3-hydroxy-2-oxo-4-phosphonooxybutanoate + L-glutamate <-> 2-oxoglutarate + 4-(phosphonooxy)-L-threonine in the cytosol. MNXR102169_c, no gene assigned.
- CoA + Ferredoxin (oxidized form 4:2) + 2-oxoglutarate <-> H(+) + CO2 + Ferredoxin (reduced form 4:2) + succinyl-CoA in the cytosol. MNXR102195_c, no gene assigned.
- CoA + Ferredoxin (oxidized form 4:2) + pyruvate <-> H(+) + CO2 + Ferredoxin (reduced form 4:2) + acetyl-CoA in the cytosol. MNXR103060_c, no gene assigned.
- CoA + Ferredoxin (oxidized form 4:2) + 2-oxobutanoate <-> H(+) + CO2 + Ferredoxin (reduced form 4:2) + propanoyl-CoA in the cytosol. MNXR103063_c, no gene assigned.
- Ferredoxin (oxidized form 4:2) + H2O + 1-propanal <-> 3 H(+) + Ferredoxin (reduced form 4:2) + Propionate (n-C3:0) in the cytosol. MNXR103070_c, no gene assigned.
- 3 Ferredoxin (oxidized form 4:2) + 3 H2O + hydrogen sulfide <-> 7 H(+) + sulfite + 3 Ferredoxin (reduced form 4:2) in the cytosol. MNXR104652_c, no gene assigned.
- H(+) + sulfite + glutathione disulfide + L-cysteine <-> S-sulfo-L-cysteine + 2 glutathione in the cytosol. MNXR104299_c, no gene assigned.
- S-sulfo-L-cysteine + phosphate <-> thiosulfate + O-phospho-L-serine in the cytosol. MNXR129344_c, no gene assigned.
- 2 H(+) + sulfite + glutathione disulfide + hydrogen sulfide <-> thiosulfate + 2 glutathione in the cytosol. MNXR104963_c, no gene assigned.